A KEGG organism pathway
Organism: Mycobacterium intracellulare subsp. intracellulare (Prokaryotes > Bacteria > Actinomycetota > Mycobacterium)
Genes are placed on KEGG's reference pathway by orthology. The organism may not use every step.

Reaction sequence 1:
1. D-Fructose 6-phosphate <=> D-Mannose 6-phosphate. D-Mannose 6-phosphate <=> D-Fructose 6-phosphate (R00772, EC 5.3.1.8). Catalysed by mannose-6-phosphate isomerase: MIP_06141.
2. D-Mannose 6-phosphate <=> D-Mannose 1-phosphate (R01818, EC 5.4.2.8). Catalysed by phosphomannomutase: MIP_06144, MIP_06254.
3. D-Mannose 1-phosphate => GDP-mannose. GTP + D-Mannose 1-phosphate <=> Diphosphate + GDP-mannose (R00885, EC 2.7.7.13). Catalysed by mannose-1-phosphate guanylyltransferase: MIP_06154.

Reaction sequence 2:
1. GDP-mannose => GDP-4-dehydro-6-deoxy-D-mannose. GDP-mannose <=> GDP-4-dehydro-6-deoxy-D-mannose + H2O (R00888, EC 4.2.1.47). Catalysed by GDPmannose 4,6-dehydratase: MIP_04608.
2. GDP-4-dehydro-6-deoxy-D-mannose => GDP-L-fucose. GDP-L-fucose + NADP+ <=> GDP-4-dehydro-6-deoxy-D-mannose + NADPH + H+ (R05692, EC 1.1.1.271). Catalysed by GDP-L-fucose synthase: MIP_04596.

Further reactions:
* D-Fructose => D-Fructose 6-phosphate. ATP + D-Fructose <=> ADP + D-Fructose 6-phosphate (R00760, EC 2.7.1.4). Catalysed by fructokinase: MIP_01542.
* D-Fructose 6-phosphate => D-Fructose 1,6-bisphosphate. ATP + D-Fructose 6-phosphate <=> ADP + D-Fructose 1,6-bisphosphate (R00756, EC 2.7.1.11). Catalysed by ATP-dependent phosphofructokinase / diphosphate-dependent phosphofructokinase: MIP_05570.
* D-Fructose 1,6-bisphosphate => D-Fructose 6-phosphate. D-Fructose 1,6-bisphosphate + H2O <=> D-Fructose 6-phosphate + Orthophosphate (R00762, EC 3.1.3.11). Catalysed by fructose-1,6-bisphosphatase II: MIP_01816.
* D-Fructose 6-phosphate <=> D-Fructose 1,6-bisphosphate. Diphosphate + D-Fructose 6-phosphate <=> Orthophosphate + D-Fructose 1,6-bisphosphate (R00764, EC 2.7.1.90). Catalysed by ATP-dependent phosphofructokinase / diphosphate-dependent phosphofructokinase: MIP_05570.
* D-Fructose 1,6-bisphosphate <=> D-Glyceraldehyde 3-phosphate. D-Fructose 1,6-bisphosphate <=> Glycerone phosphate + D-Glyceraldehyde 3-phosphate (R01068, EC 4.1.2.13). Catalysed by fructose-bisphosphate aldolase, class I: MIP_07730; fructose-bisphosphate aldolase, class II: MIP_07103.
* D-Glyceraldehyde 3-phosphate <=> Glycerone phosphate (R01015, EC 5.3.1.1). Catalysed by triosephosphate isomerase (TIM): MIP_04791.
* D-Fructose 1-phosphate <=> Glycerone phosphate + D-Glyceraldehyde (R02568, EC 4.1.2.13). Catalysed by fructose-bisphosphate aldolase, class I: MIP_07730; fructose-bisphosphate aldolase, class II: MIP_07103.
* D-Sorbitol <=> D-Fructose. D-Sorbitol + NAD+ <=> D-Fructose + NADH + H+ (R00875, EC 1.1.1.14). Catalysed by L-iditol 2-dehydrogenase: MIP_07490.
* L-Fuculose 1-phosphate => (S)-Lactaldehyde + Glycerone phosphate. L-Fuculose 1-phosphate <=> Glycerone phosphate + (S)-Lactaldehyde (R02262, EC 4.1.2.17). Catalysed by L-fuculose-phosphate aldolase: MIP_04933, MIP_06501.
* D-Allose 6-phosphate <=> D-Allulose 6-phosphate (R09030, EC 5.3.1.6). Catalysed by ribose 5-phosphate isomerase B: MIP_02495.
* L-Fucose => L-Fucono-1,5-lactone. L-Fucose + NAD+ <=> L-Fucono-1,5-lactone + NADH + H+ (R08926, EC 1.1.1.122). Catalysed by D-threo-aldose 1-dehydrogenase: MIP_01662.
* Mannitol <=> D-Fructose. Mannitol + NAD+ <=> D-Fructose + NADH + H+ (R00868, EC 1.1.1.67). Catalysed by mannitol 2-dehydrogenase: MIP_07177.

This pathway is Fructose and mannose metabolism - Mycobacterium intracellulare subsp. intracellulare.
KEGG pathway mid00051
Class: Metabolism > Carbohydrate metabolism

Modules complete in this genome:
* GDP-L-Fuc biosynthesis, GDP-Man => GDP-L-Fuc (M01016)
* GDP-Man biosynthesis, Fru-6P => GDP-Man (M01000)
